# Microbial metabolism in diverse environments - Xenorhabdus hominickii (part 1 of 2)
KEGG pathway xho01120
Organism: Xenorhabdus hominickii (Prokaryotes > Bacteria > Enterobacteria > Xenorhabdus)
Derived from the reference map by orthology, which does not show that the pathway is active here.
Class: Pathway map

Pentose phosphate pathway (Pentose phosphate cycle) (module M00004, complete in this genome)
1. beta-D-Glucose 6-phosphate <=> D-Glucono-1,5-lactone 6-phosphate. beta-D-Glucose 6-phosphate + NADP+ <=> D-Glucono-1,5-lactone 6-phosphate + NADPH + H+ (R02736, EC 1.1.1.363, 1.1.1.49). Catalysed by glucose-6-phosphate 1-dehydrogenase: A9255_04470. Alternatively: beta-D-Glucose 6-phosphate + NAD+ <=> D-Glucono-1,5-lactone 6-phosphate + NADH + H+ (R10907, EC 1.1.1.363). Catalysed by glucose-6-phosphate 1-dehydrogenase: A9255_04470.
2. D-Glucono-1,5-lactone 6-phosphate <=> 6-Phospho-D-gluconate. D-Glucono-1,5-lactone 6-phosphate + H2O <=> 6-Phospho-D-gluconate (R02035, EC 3.1.1.31). Catalysed by 6-phosphogluconolactonase: A9255_09430.
3. 6-Phospho-D-gluconate <=> D-Ribulose 5-phosphate. 6-Phospho-D-gluconate + NADP+ <=> D-Ribulose 5-phosphate + CO2 + NADPH + H+ (R01528, EC 1.1.1.44). Catalysed by 6-phosphogluconate dehydrogenase: A9255_09085. Alternatively: 6-Phospho-D-gluconate + NAD+ <=> D-Ribulose 5-phosphate + CO2 + NADH + H+ (R10221, EC 1.1.1.343). Catalysed by 6-phosphogluconate dehydrogenase: A9255_09085.
4. D-Ribulose 5-phosphate <=> D-Xylulose 5-phosphate (R01529, EC 5.1.3.1). Catalysed by ribulose-phosphate 3-epimerase: A9255_15500.
5. From the product of step 3: D-Ribulose 5-phosphate <=> D-Ribose 5-phosphate. D-Ribose 5-phosphate <=> D-Ribulose 5-phosphate (R01056, EC 5.3.1.6). Catalysed by ribose 5-phosphate isomerase A: A9255_11000.
6. D-Ribose 5-phosphate + D-Xylulose 5-phosphate <=> Sedoheptulose 7-phosphate + D-Glyceraldehyde 3-phosphate. Sedoheptulose 7-phosphate + D-Glyceraldehyde 3-phosphate <=> D-Ribose 5-phosphate + D-Xylulose 5-phosphate (R01641, EC 2.2.1.1). Catalysed by transketolase: A9255_20535.
7. Sedoheptulose 7-phosphate + D-Glyceraldehyde 3-phosphate <=> D-Erythrose 4-phosphate + D-Fructose 6-phosphate (R08575, EC 2.2.1.2). Catalysed by transaldolase: A9255_11930.
8. D-Erythrose 4-phosphate + D-Xylulose 5-phosphate <=> D-Fructose 6-phosphate + D-Glyceraldehyde 3-phosphate. D-Fructose 6-phosphate + D-Glyceraldehyde 3-phosphate <=> D-Erythrose 4-phosphate + D-Xylulose 5-phosphate (R01067, EC 2.2.1.1). Catalysed by transketolase: A9255_20535.
9. D-Fructose 6-phosphate <=> alpha-D-Glucose 6-phosphate. alpha-D-Glucose 6-phosphate <=> D-Fructose 6-phosphate (R13199, EC 5.3.1.9). Catalysed by glucose-6-phosphate isomerase: A9255_18490.
10. alpha-D-Glucose 6-phosphate <=> beta-D-Glucose 6-phosphate (R02739, EC 5.1.3.15, 5.3.1.9). Catalysed by glucose-6-phosphate 1-epimerase: A9255_06370; glucose-6-phosphate isomerase: A9255_18490.

Phenylacetate degradation, phenylaxetate => acetyl-CoA/succinyl-CoA (module M00878, complete in this genome)
1. Phenylacetic acid <=> Phenylacetyl-CoA. ATP + Phenylacetic acid + CoA <=> AMP + Diphosphate + Phenylacetyl-CoA (R02539, EC 6.2.1.30). Catalysed by phenylacetate-CoA ligase: A9255_15720.
2. Phenylacetyl-CoA <=> 2-(1,2-Epoxy-1,2-dihydrophenyl)acetyl-CoA. Phenylacetyl-CoA + Oxygen + NADPH + H+ <=> 2-(1,2-Epoxy-1,2-dihydrophenyl)acetyl-CoA + H2O + NADP+ (R09838, EC 1.14.13.149). Catalysed by ring-1,2-phenylacetyl-CoA epoxidase subunit PaaA: A9255_15770; ring-1,2-phenylacetyl-CoA epoxidase subunit PaaB: A9255_15765; ring-1,2-phenylacetyl-CoA epoxidase subunit PaaC: A9255_15760; ring-1,2-phenylacetyl-CoA epoxidase subunit PaaD: A9255_15755; ring-1,2-phenylacetyl-CoA epoxidase subunit PaaE: A9255_15750.
3. 2-(1,2-Epoxy-1,2-dihydrophenyl)acetyl-CoA <=> 2-Oxepin-2(3H)-ylideneacetyl-CoA (R09837, EC 5.3.3.18). Catalysed by 2-(1,2-epoxy-1,2-dihydrophenyl)acetyl-CoA isomerase: A9255_15740.
4. 2-Oxepin-2(3H)-ylideneacetyl-CoA <=> 3-Oxo-5,6-dehydrosuberyl-CoA semialdehyde. 2-Oxepin-2(3H)-ylideneacetyl-CoA + H2O <=> 3-Oxo-5,6-dehydrosuberyl-CoA semialdehyde (R09836, EC 3.3.2.12). Catalysed by oxepin-CoA hydrolase / 3-oxo-5,6-dehydrosuberyl-CoA semialdehyde dehydrogenase: A9255_15775.
5. 3-Oxo-5,6-dehydrosuberyl-CoA semialdehyde <=> 3-Oxo-5,6-dehydrosuberyl-CoA. 3-Oxo-5,6-dehydrosuberyl-CoA semialdehyde + NADP+ + H2O <=> 3-Oxo-5,6-dehydrosuberyl-CoA + NADPH + H+ (R09820, EC 1.2.1.91). Catalysed by oxepin-CoA hydrolase / 3-oxo-5,6-dehydrosuberyl-CoA semialdehyde dehydrogenase: A9255_15775.
6. 3-Oxo-5,6-dehydrosuberyl-CoA <=> 5-Carboxy-2-pentenoyl-CoA. 3-Oxo-5,6-dehydrosuberyl-CoA + CoA <=> 5-Carboxy-2-pentenoyl-CoA + Acetyl-CoA (R09839, EC 2.3.1.223). Catalysed by 3-oxo-5,6-didehydrosuberyl-CoA/3-oxoadipyl-CoA thiolase: A9255_15725; 2-(1,2-epoxy-1,2-dihydrophenyl)acetyl-CoA isomerase: A9255_15740.
7. 5-Carboxy-2-pentenoyl-CoA <=> (3S)-3-Hydroxyadipyl-CoA. 5-Carboxy-2-pentenoyl-CoA + H2O <=> (3S)-3-Hydroxyadipyl-CoA (R06942, EC 4.2.1.17). Catalysed by enoyl-CoA hydratase: A9255_15745; 3-hydroxyacyl-CoA dehydrogenase / enoyl-CoA hydratase / 3-hydroxybutyryl-CoA epimerase: A9255_01140; 3-hydroxyacyl-CoA dehydrogenase / enoyl-CoA hydratase / 3-hydroxybutyryl-CoA epimerase / enoyl-CoA isomerase: A9255_19115.
8. (3S)-3-Hydroxyadipyl-CoA <=> 3-Oxoadipyl-CoA. (3S)-3-Hydroxyadipyl-CoA + NAD+ <=> 3-Oxoadipyl-CoA + NADH + H+ (R06941, EC 1.1.1.157, 1.1.1.35). Catalysed by 3-hydroxybutyryl-CoA dehydrogenase: A9255_15735; 3-hydroxyacyl-CoA dehydrogenase / enoyl-CoA hydratase / 3-hydroxybutyryl-CoA epimerase: A9255_01140; 3-hydroxyacyl-CoA dehydrogenase / enoyl-CoA hydratase / 3-hydroxybutyryl-CoA epimerase / enoyl-CoA isomerase: A9255_19115.
9. 3-Oxoadipyl-CoA <=> Succinyl-CoA. Succinyl-CoA + Acetyl-CoA <=> CoA + 3-Oxoadipyl-CoA (R00829, EC 2.3.1.16, 2.3.1.174). Catalysed by acetyl-CoA acyltransferase: A9255_01145, fadA (A9255_19110); 3-oxo-5,6-didehydrosuberyl-CoA/3-oxoadipyl-CoA thiolase: A9255_15725.

Homoprotocatechuate degradation, homoprotocatechuate => 2-oxohept-3-enedioate (module M00533, complete in this genome)
1. 3,4-Dihydroxyphenylacetate <=> 2-Hydroxy-5-carboxymethylmuconate semialdehyde. 3,4-Dihydroxyphenylacetate + Oxygen <=> 2-Hydroxy-5-carboxymethylmuconate semialdehyde (R03303, EC 1.13.11.15). Catalysed by 3,4-dihydroxyphenylacetate 2,3-dioxygenase: A9255_20600.
2. 2-Hydroxy-5-carboxymethylmuconate semialdehyde <=> 5-Carboxymethyl-2-hydroxymuconate. 2-Hydroxy-5-carboxymethylmuconate semialdehyde + NAD+ + H2O <=> 5-Carboxymethyl-2-hydroxymuconate + NADH + H+ (R04418, EC 1.2.1.60). Catalysed by 5-carboxymethyl-2-hydroxymuconic-semialdehyde dehydrogenase: A9255_20605.
3. 5-Carboxymethyl-2-hydroxymuconate <=> 5-Carboxy-2-oxohept-3-enedioate (R04379, EC 5.3.3.10). Catalysed by 5-carboxymethyl-2-hydroxymuconate isomerase: A9255_20595.
4. 5-Carboxy-2-oxohept-3-enedioate <=> 2-Hydroxyhepta-2,4-dienedioate. 5-Carboxy-2-oxohept-3-enedioate <=> 2-Hydroxyhepta-2,4-dienedioate + CO2 (R04380, EC 4.1.1.68). Catalysed by 5-oxopent-3-ene-1,2,5-tricarboxylate decarboxylase / 2-hydroxyhepta-2,4-diene-1,7-dioate isomerase: A9255_20610, A9255_20615.
5. 2-Hydroxyhepta-2,4-dienedioate <=> 2-Oxohept-3-enedioate. 2-Oxohept-3-enedioate <=> 2-Hydroxyhepta-2,4-dienedioate (R04134, EC 5.3.3.-). Catalysed by 5-oxopent-3-ene-1,2,5-tricarboxylate decarboxylase / 2-hydroxyhepta-2,4-diene-1,7-dioate isomerase: A9255_20610, A9255_20615.

Methylcitrate cycle (module M00982, complete in this genome)
1. Oxaloacetate + Propanoyl-CoA <=> 2-Methylcitrate. 2-Methylcitrate + CoA <=> Propanoyl-CoA + Oxaloacetate + H2O (R00931, EC 2.3.3.5). Catalysed by 2-methylcitrate synthase: A9255_00210.
2. 2-Methylcitrate <=> 2-Methyl-trans-aconitate. Reaction R11263. No gene is listed for this step.
3. 2-Methyl-trans-aconitate <=> (Z)-But-2-ene-1,2,3-tricarboxylate. Reaction R11264. No gene is listed for this step.
  Alternative to steps 2-3: 2-Methylcitrate <=> (Z)-But-2-ene-1,2,3-tricarboxylate. 2-Methylcitrate <=> (Z)-But-2-ene-1,2,3-tricarboxylate + H2O (R04424, EC 4.2.1.79). Catalysed by 2-methylcitrate dehydratase: A9255_00205.
4. (Z)-But-2-ene-1,2,3-tricarboxylate <=> (2S,3R)-3-Hydroxybutane-1,2,3-tricarboxylate. (2S,3R)-3-Hydroxybutane-1,2,3-tricarboxylate <=> (Z)-But-2-ene-1,2,3-tricarboxylate + H2O (R04425, EC 4.2.1.99). Catalysed by aconitate hydratase 2 / 2-methylisocitrate dehydratase: A9255_11030; aconitate hydratase A / 2-methylisocitrate dehydratase: A9255_05640.
5. (2S,3R)-3-Hydroxybutane-1,2,3-tricarboxylate <=> Succinate. (2S,3R)-3-Hydroxybutane-1,2,3-tricarboxylate <=> Pyruvate + Succinate (R00409, EC 4.1.3.30). Catalysed by isocitrate/methylisocitrate lyase: A9255_18450; methylisocitrate lyase: A9255_00215.
6. Succinate <=> Fumarate. Quinone + Succinate <=> Hydroquinone + Fumarate (R02164, EC 1.3.5.1). Catalysed by succinate dehydrogenase flavoprotein subunit: A9255_09590; succinate dehydrogenase iron-sulfur subunit: A9255_09585; succinate dehydrogenase cytochrome b subunit: A9255_09600; succinate dehydrogenase membrane anchor subunit: A9255_09595; succinate dehydrogenase flavoprotein subunit: A9255_16925; succinate dehydrogenase iron-sulfur subunit: A9255_16920; succinate dehydrogenase subunit C: A9255_16915; succinate dehydrogenase subunit D: A9255_16910.
7. Fumarate <=> (S)-Malate. (S)-Malate <=> Fumarate + H2O (R01082, EC 4.2.1.2). Catalysed by fumarate hydratase, class II: A9255_05525.
8. (S)-Malate <=> Oxaloacetate. (S)-Malate + NAD+ <=> Oxaloacetate + NADH + H+ (R00342, EC 1.1.1.37). Catalysed by malate dehydrogenase: A9255_13745.

Assimilatory sulfate reduction, sulfate => H2S (module M00176, complete in this genome)
1. Sulfate <=> Adenylyl sulfate. ATP + Sulfate <=> Diphosphate + Adenylyl sulfate (R00529, EC 2.7.7.4). Catalysed by sulfate adenylyltransferase subunit 1: A9255_19265; sulfate adenylyltransferase subunit 2: A9255_19260.
2. Adenylyl sulfate <=> 3'-Phosphoadenylyl sulfate. ATP + Adenylyl sulfate <=> ADP + 3'-Phosphoadenylyl sulfate (R00509, EC 2.7.1.25). Catalysed by adenylylsulfate kinase: A9255_19270.
3. 3'-Phosphoadenylyl sulfate <=> Sulfite. Thioredoxin + 3'-Phosphoadenylyl sulfate <=> Thioredoxin disulfide + Sulfite + Adenosine 3',5'-bisphosphate (R02021, EC 1.8.4.8). Catalysed by phosphoadenosine phosphosulfate reductase: A9255_19200.
4. Sulfite <=> Hydrogen sulfide. Hydrogen sulfide + 3 NADP+ + 3 H2O <=> Sulfite + 3 NADPH + 3 H+ (R00858, EC 1.8.1.2). Catalysed by sulfite reductase (NADPH) flavoprotein alpha-component: A9255_19190; sulfite reductase (NADPH) hemoprotein beta-component: A9255_19195.

Phosphate acetyltransferase-acetate kinase pathway, acetyl-CoA => acetate (module M00579, complete in this genome)
1. Acetyl-CoA <=> Acetyl phosphate. Acetyl-CoA + Orthophosphate <=> CoA + Acetyl phosphate (R00230, EC 2.3.1.8). Catalysed by phosphate acetyltransferase: A9255_01720.
2. Acetyl phosphate <=> Acetate. ATP + Acetate <=> ADP + Acetyl phosphate (R00315, EC 2.7.2.1). Catalysed by acetate kinase: A9255_01725.

Reductive pentose phosphate cycle (Calvin cycle) (module M00165, partly present)
1. CO2 + D-Ribulose 1,5-bisphosphate <=> 3-Phospho-D-glycerate. Reaction R00024. No gene is listed for this step.
2. 3-Phospho-D-glycerate <=> 3-Phospho-D-glyceroyl phosphate. ATP + 3-Phospho-D-glycerate <=> ADP + 3-Phospho-D-glyceroyl phosphate (R01512, EC 2.7.2.3). Catalysed by phosphoglycerate kinase: A9255_20545.
3. 3-Phospho-D-glyceroyl phosphate <=> D-Glyceraldehyde 3-phosphate. D-Glyceraldehyde 3-phosphate + Orthophosphate + NAD+ <=> 3-Phospho-D-glyceroyl phosphate + NADH + H+ (R01061, EC 1.2.1.12). Catalysed by glyceraldehyde 3-phosphate dehydrogenase (phosphorylating): A9255_06365.
4. D-Glyceraldehyde 3-phosphate <=> Glycerone phosphate (R01015, EC 5.3.1.1). Catalysed by triosephosphate isomerase (TIM): A9255_14810.
5. D-Glyceraldehyde 3-phosphate + Glycerone phosphate <=> D-Fructose 1,6-bisphosphate. D-Fructose 1,6-bisphosphate <=> Glycerone phosphate + D-Glyceraldehyde 3-phosphate (R01068, EC 4.1.2.13). Catalysed by fructose-bisphosphate aldolase, class II: A9255_20550; fructose-bisphosphate aldolase, class I: A9255_02820.
6. D-Fructose 1,6-bisphosphate <=> D-Fructose 6-phosphate. D-Fructose 1,6-bisphosphate + H2O <=> D-Fructose 6-phosphate + Orthophosphate (R00762, EC 3.1.3.11). Catalysed by fructose-1,6-bisphosphatase I: A9255_13760.
7. D-Fructose 6-phosphate + D-Glyceraldehyde 3-phosphate <=> D-Erythrose 4-phosphate + D-Xylulose 5-phosphate. Reaction R01067 (A9255_20535), as in step 8 of module M00004.
8. D-Erythrose 4-phosphate + Glycerone phosphate <=> Sedoheptulose 1,7-bisphosphate. Sedoheptulose 1,7-bisphosphate <=> Glycerone phosphate + D-Erythrose 4-phosphate (R01829, EC 4.1.2.13). Catalysed by fructose-bisphosphate aldolase, class II: A9255_20550; fructose-bisphosphate aldolase, class I: A9255_02820.
9. From the product of step 7: D-Erythrose 4-phosphate + D-Fructose 6-phosphate <=> Sedoheptulose 7-phosphate + D-Glyceraldehyde 3-phosphate. Reaction R08575 (A9255_11930), as in step 7 of module M00004.
10. From the product of step 8: Sedoheptulose 1,7-bisphosphate <=> Sedoheptulose 7-phosphate. Reaction R01845. No gene is listed for this step.
11. Sedoheptulose 7-phosphate + D-Glyceraldehyde 3-phosphate <=> D-Ribose 5-phosphate + D-Xylulose 5-phosphate. Reaction R01641 (A9255_20535), as in step 6 of module M00004.
12. D-Ribose 5-phosphate <=> D-Ribulose 5-phosphate. Reaction R01056 (A9255_11000), as in step 5 of module M00004.
13. From the product of step 11: D-Xylulose 5-phosphate <=> D-Ribulose 5-phosphate. Reaction R01529 (A9255_15500), as in step 4 of module M00004.
14. D-Ribulose 5-phosphate <=> D-Ribulose 1,5-bisphosphate. Reaction R01523. No gene is listed for this step.

Reductive citrate cycle (Arnon-Buchanan cycle) (module M00173, partly present)
1. Acetyl-CoA <=> Pyruvate. Reaction R01196 or R10866. No gene is listed for this step.
2. Pyruvate <=> Phosphoenolpyruvate. ATP + Pyruvate + H2O <=> AMP + Phosphoenolpyruvate + Orthophosphate (R00199, EC 2.7.9.2). Catalysed by pyruvate, water dikinase: A9255_06800.
3. Phosphoenolpyruvate <=> Oxaloacetate. Orthophosphate + Oxaloacetate <=> H2O + Phosphoenolpyruvate + CO2 (R00345, EC 4.1.1.31). Catalysed by phosphoenolpyruvate carboxylase: A9255_14715.
4. Oxaloacetate <=> (S)-Malate. Reaction R00342 (A9255_13745), as in step 8 of module M00982.
5. (S)-Malate <=> Fumarate. Reaction R01082 (A9255_05525), as in step 7 of module M00982.
6. Fumarate <=> Succinate. Reaction R02164 (A9255_09590, A9255_09585, A9255_09600, A9255_09595, A9255_16925, A9255_16920, A9255_16915, A9255_16910), as in step 6 of module M00982.
7. Succinate <=> Succinyl-CoA. ATP + Succinate + CoA <=> ADP + Orthophosphate + Succinyl-CoA (R00405, EC 6.2.1.5). Catalysed by succinyl-CoA synthetase alpha subunit: A9255_09565; succinyl-CoA synthetase beta subunit: A9255_09570.
8. Succinyl-CoA <=> 2-Oxoglutarate. Reaction R01197. No gene is listed for this step.
9. 2-Oxoglutarate <=> Isocitrate. Isocitrate + NADP+ <=> 2-Oxoglutarate + CO2 + NADPH + H+ (R00267, EC 1.1.1.42). Catalysed by isocitrate dehydrogenase: A9255_07520.
10. Isocitrate <=> cis-Aconitate. Isocitrate <=> cis-Aconitate + H2O (R01900, EC 4.2.1.3). Catalysed by aconitate hydratase: A9255_05640; aconitate hydratase 2 / 2-methylisocitrate dehydratase: A9255_11030.
11. cis-Aconitate <=> Citrate. Citrate <=> cis-Aconitate + H2O (R01325, EC 4.2.1.3). Catalysed by aconitate hydratase: A9255_05640; aconitate hydratase 2 / 2-methylisocitrate dehydratase: A9255_11030.
12. Citrate <=> (3S)-Citryl-CoA. Reaction R01322. No gene is listed for this step.
13. (3S)-Citryl-CoA <=> Oxaloacetate + Acetyl-CoA. Reaction R00354. No gene is listed for this step.

Further reactions
  Acetyl-CoA <=> Malonyl-CoA. ATP + Acetyl-CoA + HCO3- <=> ADP + Orthophosphate + Malonyl-CoA (R00742, EC 6.4.1.2). Catalysed by acetyl-CoA carboxylase, biotin carboxylase subunit: A9255_17115; acetyl-CoA carboxylase carboxyl transferase subunit alpha: A9255_18345; acetyl-CoA carboxylase carboxyl transferase subunit beta: A9255_01520; acetyl-CoA carboxylase biotin carboxyl carrier protein: A9255_17120; acetyl-CoA/propionyl-CoA/long-chain acyl-CoA carboxylase, biotin carboxylase, biotin carboxyl carrier protein: A9255_16905.
  3-Hydroxypropionyl-CoA <=> Propenoyl-CoA. 3-Hydroxypropionyl-CoA <=> Propenoyl-CoA + H2O (R03045, EC 4.2.1.17). Catalysed by enoyl-CoA hydratase: A9255_15745; 3-hydroxyacyl-CoA dehydrogenase / enoyl-CoA hydratase / 3-hydroxybutyryl-CoA epimerase: A9255_01140; 3-hydroxyacyl-CoA dehydrogenase / enoyl-CoA hydratase / 3-hydroxybutyryl-CoA epimerase / enoyl-CoA isomerase: A9255_19115.
  Propenoyl-CoA <=> Propanoyl-CoA. Propanoyl-CoA + NADP+ <=> Propenoyl-CoA + NADPH + H+ (R00919, EC 1.3.1.-). Catalysed by acrylyl-CoA reductase (NADPH): A9255_17130.
  Propanoyl-CoA <=> (S)-Methylmalonyl-CoA. ATP + Propanoyl-CoA + HCO3- <=> ADP + Orthophosphate + (S)-Methylmalonyl-CoA (R01859, EC 6.4.1.3). Catalysed by acetyl-CoA/propionyl-CoA/long-chain acyl-CoA carboxylase, biotin carboxylase, biotin carboxyl carrier protein: A9255_16905.
  Crotonoyl-CoA <=> (S)-3-Hydroxybutanoyl-CoA. (S)-3-Hydroxybutanoyl-CoA <=> Crotonoyl-CoA + H2O (R03026, EC 4.2.1.17). Catalysed by enoyl-CoA hydratase: A9255_15745; 3-hydroxyacyl-CoA dehydrogenase / enoyl-CoA hydratase / 3-hydroxybutyryl-CoA epimerase: A9255_01140; 3-hydroxyacyl-CoA dehydrogenase / enoyl-CoA hydratase / 3-hydroxybutyryl-CoA epimerase / enoyl-CoA isomerase: A9255_19115.
  (S)-3-Hydroxybutanoyl-CoA <=> Acetoacetyl-CoA. (S)-3-Hydroxybutanoyl-CoA + NAD+ <=> Acetoacetyl-CoA + NADH + H+ (R01975, EC 1.1.1.35). Catalysed by 3-hydroxyacyl-CoA dehydrogenase / enoyl-CoA hydratase / 3-hydroxybutyryl-CoA epimerase: A9255_01140; 3-hydroxyacyl-CoA dehydrogenase / enoyl-CoA hydratase / 3-hydroxybutyryl-CoA epimerase / enoyl-CoA isomerase: A9255_19115.
  Acetoacetyl-CoA <=> Acetyl-CoA. 2 Acetyl-CoA <=> CoA + Acetoacetyl-CoA (R00238, EC 2.3.1.16). Catalysed by acetyl-CoA acyltransferase: A9255_01145, fadA.
  2-Hydroxymuconate <=> gamma-Oxalocrotonate (R03966, EC 5.3.2.6). Catalysed by 4-oxalocrotonate tautomerase: A9255_16210.
  4-Hydroxy-2-oxopentanoate <=> Pyruvate + Acetaldehyde. Acetaldehyde + Pyruvate <=> 4-Hydroxy-2-oxopentanoate (R00750, EC 4.1.3.39). Catalysed by 4-hydroxy 2-oxovalerate aldolase: A9255_04205, A9255_07220.
  Acetaldehyde <=> Acetyl-CoA. Acetaldehyde + CoA + NAD+ <=> Acetyl-CoA + NADH + H+ (R00228, EC 1.2.1.10). Catalysed by acetaldehyde dehydrogenase / alcohol dehydrogenase: A9255_05830; acetaldehyde dehydrogenase: A9255_04200.
  2-Hydroxy-5-methyl-cis,cis-muconate <=> 2-Oxo-5-methyl-cis-muconate (R05389, EC 5.3.2.6). Catalysed by 4-oxalocrotonate tautomerase: A9255_16210.
  Oxaloacetate + Acetyl-CoA <=> Citrate. Citrate + CoA <=> Acetyl-CoA + H2O + Oxaloacetate (R00351, EC 2.3.3.1, 2.3.3.5). Catalysed by citrate synthase: A9255_09605; 2-methylcitrate synthase: A9255_00210.
  Isocitrate <=> Oxalosuccinate. Isocitrate + NADP+ <=> Oxalosuccinate + NADPH + H+ (R01899, EC 1.1.1.42). Catalysed by isocitrate dehydrogenase: A9255_07520.
  Oxalosuccinate <=> 2-Oxoglutarate. Oxalosuccinate <=> 2-Oxoglutarate + CO2 (R00268, EC 1.1.1.42). Catalysed by isocitrate dehydrogenase: A9255_07520.
  2-Oxoglutarate <=> L-Glutamate. L-Glutamate + NADP+ + H2O <=> 2-Oxoglutarate + Ammonia + NADPH + H+ (R00248, EC 1.4.1.13, 1.4.1.4). Catalysed by glutamate dehydrogenase (NADP+): A9255_15630; glutamate synthase (NADPH) large chain: A9255_17370; glutamate synthase (NADPH) small chain: A9255_17365.
  5-Oxopentanoate <=> Glutarate. 5-Oxopentanoate + NAD+ + H2O <=> Glutarate + NADH + H+ (R02401, EC 1.2.1.20). Catalysed by succinate-semialdehyde dehydrogenase / glutarate-semialdehyde dehydrogenase: gabD (A9255_13415), gabD (A9255_20590).
  L-Lysine <=> D-Lysine (R00460, EC 5.1.1.10). Catalysed by amino-acid racemase: A9255_17220.
  (R)-2-Hydroxyglutarate <=> 2-Oxoglutarate (R13036, EC 1.1.-.-). Catalysed by (R)-2-hydroxyglutarate dehydrogenase: A9255_06790.
  Glycine <=> L-Serine. 5,10-Methylenetetrahydrofolate + Glycine + H2O <=> Tetrahydrofolate + L-Serine (R00945, EC 2.1.2.1). Catalysed by glycine hydroxymethyltransferase: A9255_00875.
  Hydroxypyruvate <=> D-Glycerate. D-Glycerate + NAD+ <=> Hydroxypyruvate + NADH + H+ (R01388, EC 1.1.1.81). Catalysed by glyoxylate/hydroxypyruvate reductase: ghrA (A9255_04345).
  D-Glycerate <=> 2-Phospho-D-glycerate. D-Glycerate + ATP <=> 2-Phospho-D-glycerate + ADP (R08572, EC 2.7.1.165). Catalysed by glycerate 2-kinase: A9255_17025.
  2-Phospho-D-glycerate <=> Phosphoenolpyruvate. 2-Phospho-D-glycerate <=> Phosphoenolpyruvate + H2O (R00658, EC 4.2.1.11). Catalysed by enolase 1/2/3: A9255_19600.
  Acetate <=> Acetyl-CoA. ATP + Acetate + CoA <=> AMP + Diphosphate + Acetyl-CoA (R00235, EC 6.2.1.1). Catalysed by acetyl-CoA synthetase: A9255_15465.
  10-Formyltetrahydrofolate <=> 5,10-Methenyltetrahydrofolate. 5,10-Methenyltetrahydrofolate + H2O <=> 10-Formyltetrahydrofolate + H+ (R01655, EC 3.5.4.9). Catalysed by methylenetetrahydrofolate dehydrogenase (NADP+) / methenyltetrahydrofolate cyclohydrolase: A9255_19790.
  5,10-Methenyltetrahydrofolate <=> 5,10-Methylenetetrahydrofolate. 5,10-Methylenetetrahydrofolate + NADP+ <=> 5,10-Methenyltetrahydrofolate + NADPH (R01220, EC 1.5.1.5). Catalysed by methylenetetrahydrofolate dehydrogenase (NADP+) / methenyltetrahydrofolate cyclohydrolase: A9255_19790.
  5,10-Methylenetetrahydrofolate <=> 5-Methyltetrahydrofolate. 5-Methyltetrahydrofolate + NAD+ <=> 5,10-Methylenetetrahydrofolate + NADH + H+ (R07168, EC 1.5.1.54). Catalysed by methylenetetrahydrofolate reductase (NADH): A9255_14695.
  Maleic acid <=> Fumarate (R01087, EC 5.2.1.1). Catalysed by maleate isomerase: A9255_13120.
  (2R)-3-Sulfolactate <=> 3-Sulfopyruvate. (2R)-3-Sulfolactate + NAD+ <=> 3-Sulfopyruvate + NADH + H+ (R07136, EC 1.1.1.37). Catalysed by malate dehydrogenase: A9255_13745.
  L-Aspartate <=> 4-Phospho-L-aspartate. ATP + L-Aspartate <=> ADP + 4-Phospho-L-aspartate (R00480, EC 2.7.2.4). Catalysed by aspartate kinase: A9255_18485; bifunctional aspartokinase / homoserine dehydrogenase 1: A9255_11905; bifunctional aspartokinase / homoserine dehydrogenase 2: A9255_14720.
  4-Phospho-L-aspartate <=> L-Aspartate 4-semialdehyde. L-Aspartate 4-semialdehyde + Orthophosphate + NADP+ <=> 4-Phospho-L-aspartate + NADPH + H+ (R02291, EC 1.2.1.11). Catalysed by aspartate-semialdehyde dehydrogenase: A9255_15220.
  3-Oxopropanoate <=> Acetyl-CoA. 3-Oxopropanoate + CoA + NAD+ <=> Acetyl-CoA + CO2 + NADH + H+ (R00705, EC 1.2.1.18, 1.2.1.27). Catalysed by malonate-semialdehyde dehydrogenase (acetylating) / methylmalonate-semialdehyde dehydrogenase: A9255_20630.
  3-Oxopropanoate <=> Acetyl-CoA. 3-Oxopropanoate + CoA + NADP+ <=> Acetyl-CoA + CO2 + NADPH + H+ (R00706, EC 1.2.1.18). Catalysed by malonate-semialdehyde dehydrogenase (acetylating) / methylmalonate-semialdehyde dehydrogenase: A9255_20630.
  D-Fructose 6-phosphate <=> D-Fructose 1,6-bisphosphate. ATP + D-Fructose 6-phosphate <=> ADP + D-Fructose 1,6-bisphosphate (R00756, EC 2.7.1.11). Catalysed by 6-phosphofructokinase 1: A9255_14820.
  Oxaloacetate <=> Phosphoenolpyruvate. ATP + Oxaloacetate <=> ADP + Phosphoenolpyruvate + CO2 (R00341, EC 4.1.1.49). Catalysed by phosphoenolpyruvate carboxykinase (ATP): A9255_15575.
  (S)-Malate <=> Pyruvate + CO2. (S)-Malate + NADP+ <=> Pyruvate + CO2 + NADPH + H+ (R00216, EC 1.1.1.40). Catalysed by malate dehydrogenase (oxaloacetate-decarboxylating)(NADP+): A9255_03415.
  2-Oxo-2,3-dihydrofuran-5-acetate <=> 3-Oxoadipate. 2-Oxo-2,3-dihydrofuran-5-acetate + H2O <=> 3-Oxoadipate (R02991, EC 3.1.1.24). Catalysed by 3-oxoadipate enol-lactonase: A9255_13045.
  3-(Methylthio)propanoate <=> 3-(Methylthio)propanoyl-CoA. ATP + 3-(Methylthio)propanoate + CoA <=> AMP + Diphosphate + 3-(Methylthio)propanoyl-CoA (R10820, EC 6.2.1.44). Catalysed by 3-(methylthio)propionyl---CoA ligase: A9255_20715.
  Acetaldehyde <=> Acetate. Acetaldehyde + NAD+ + H2O <=> Acetate + NADH + H+ (R00710, EC 1.2.1.3). Catalysed by aldehyde dehydrogenase (NAD+): A9255_11350.
  Glycolate <=> Glyoxylate. Glycolate + NADP+ <=> Glyoxylate + NADPH + H+ (R00465, EC 1.1.1.79). Catalysed by glyoxylate/hydroxypyruvate reductase: ghrA.
  (S)-Malate <=> Glyoxylate. (S)-Malate + CoA <=> Acetyl-CoA + H2O + Glyoxylate (R00472, EC 2.3.3.9). Catalysed by malate synthase: A9255_18445.
  Pyruvate <=> Phosphoenolpyruvate. ATP + Pyruvate <=> ADP + Phosphoenolpyruvate (R00200, EC 2.7.1.40). Catalysed by pyruvate kinase: A9255_04460, A9255_06770.
